One subsystem of BiGGr 562_46724, a genome-scale metabolic model of Escherichia coli (genome 562.46724): 16 reactions and 16 genes.
The model file names no subsystems; reactions are grouped by the subsystem or pathway that their identifiers have in BiGG, VMH, KEGG or MetaCyc, so a group may be only a fragment of its pathway.

1. 3-isopropylmalate dehydrogenase, EC 1.1.1.85
   (2R,3S)-3-isopropylmalate(2-) + NAD(1-) → (2S)-2-isopropyl-3-oxosuccinate(2-) + hydron + NADH(2-)  (cytosol)
   Genes: DOCAPOMN_04595 or DOCAPOMN_02280
   Rhea 10892

2. 2-Oxo-4-methyl-3-carboxypentanoate decarboxylation, EC 1.1.1.85
   (2S)-2-isopropyl-3-oxosuccinate(2-) + hydron → 4-methyl-2-oxopentanoate + CO2  (cytosol)
   Genes: none (spontaneous)
   Rhea 25078

3. leucine transaminase (irreversible), EC 2.6.1.42, 2.6.1.6, 2.6.1.67
   4-methyl-2-oxopentanoate + L-glutamate(1-) → 2-oxoglutarate(2-) + L-leucine zwitterion  (cytosol)
   Genes: DOCAPOMN_05331 or DOCAPOMN_05009
   Rhea 18321

4. isoleucine transaminase, EC 2.6.1.42
   2-oxoglutarate(2-) + L-isoleucine zwitterion ⇌ (S)-3-methyl-2-oxovalerate + L-glutamate(1-)  (cytosol)
   Genes: DOCAPOMN_05331
   Rhea 24801

5. valine transaminase, EC 2.6.1.42, 2.6.1.6
   2-oxoglutarate(2-) + L-valine zwitterion ⇌ 3-methyl-2-oxobutanoate + L-glutamate(1-)  (cytosol)
   Genes: DOCAPOMN_05331
   Rhea 24813

6. 2-isopropylmalate synthase, EC 2.3.3.13
   3-methyl-2-oxobutanoate + acetyl-CoA(4-) + H2O → (2S)-2-isopropylmalate(2-) + coenzyme A(4-) + hydron  (cytosol)
   Genes: DOCAPOMN_04594
   Rhea 21524

7. 2-isopropylmalate hydratase, EC 4.2.1.33
   2-isopropylmaleate(2-) + H2O ⇌ (2S)-2-isopropylmalate(2-)  (cytosol)
   Genes: DOCAPOMN_04597 and DOCAPOMN_04596
   Rhea 16293

8. 2-aceto-2-hydroxybutanoate synthase, EC 2.2.1.6
   2-oxobutanoate + hydron + pyruvate → (S)-2-acetyl-2-hydroxybutanoate + CO2  (cytosol)
   Genes: (DOCAPOMN_00070 and DOCAPOMN_00069) or (DOCAPOMN_04592 and DOCAPOMN_04591)
   Rhea 27654

9. ketol-acid reductoisomerase (2-Acetolactate), EC 1.1.1.86
   (S)-2-acetyl-2-hydroxybutanoate + hydron + NADPH(4-) ⇌ (2R,3R)-2,3-dihydroxy-3-methylpentanoate + NADP(3-)  (cytosol)
   Genes: DOCAPOMN_05327
   Rhea 13493

10. Dihydroxy-acid dehydratase (2,3-dihydroxy-3-methylpentanoate), EC 4.2.1.9
   (2R,3R)-2,3-dihydroxy-3-methylpentanoate → (S)-3-methyl-2-oxovalerate + H2O  (cytosol)
   Genes: DOCAPOMN_05330
   Rhea 27694

11. ketol-acid reductoisomerase (2,3-dihydroxy-3-methylbutanoate), EC 1.1.1.383, 1.1.1.86
   (R)-2,3-dihydroxy-3-methylbutanoate + NADP(3-) ⇌ (2S)-2-hydroxy-2-methyl-3-oxobutanoate + hydron + NADPH(4-)  (cytosol)
   Genes: DOCAPOMN_05327
   Rhea 22068

12. acetolactate synthase, EC 2.2.1.6
   hydron + 2 pyruvate → (2S)-2-hydroxy-2-methyl-3-oxobutanoate + CO2  (cytosol)
   Genes: (DOCAPOMN_04592 and DOCAPOMN_04591) or (DOCAPOMN_00070 and DOCAPOMN_00069)
   Rhea 25249

13. Valine-pyruvate aminotransferase, EC 2.6.1.66
   3-methyl-2-oxobutanoate + L-alanine ⇌ pyruvate + L-valine zwitterion  (cytosol)
   Genes: DOCAPOMN_00221
   Rhea 22912

14. dihydroxy-acid dehydratase (2,3-dihydroxy-3-methylbutanoate), EC 4.2.1.9
   (R)-2,3-dihydroxy-3-methylbutanoate → 3-methyl-2-oxobutanoate + H2O  (cytosol)
   Genes: DOCAPOMN_05330
   Rhea 24809

15. 3-isopropylmalate dehydratase, EC 4.2.1.33
   (2R,3S)-3-isopropylmalate(2-) ⇌ 2-isopropylmaleate(2-) + H2O  (cytosol)
   Genes: DOCAPOMN_04597 and DOCAPOMN_04596
   Rhea 10676

16. L-threonine deaminase, EC 4.3.1.19
   L-threonine zwitterion → 2-oxobutanoate + ammonium  (cytosol)
   Genes: DOCAPOMN_05329 or DOCAPOMN_00702
   Rhea 22108

Genes: DOCAPOMN_05331, DOCAPOMN_04597, DOCAPOMN_04596, DOCAPOMN_00070, DOCAPOMN_00069, DOCAPOMN_04592, DOCAPOMN_04591, DOCAPOMN_05330, DOCAPOMN_05009, DOCAPOMN_04595, DOCAPOMN_02280, DOCAPOMN_05327, DOCAPOMN_04594, DOCAPOMN_05329, DOCAPOMN_00702, DOCAPOMN_00221

Subsystem: Valine, leucine, and isoleucine metabolism